One subsystem of 1042156.0 (lanl/friendlyNets), a genome-scale metabolic model of Clostridium sp. SY8519: 3 reactions and 3 genes.
The model file names no subsystems; reactions are grouped by the subsystem or pathway that their identifiers have in BiGG, VMH, KEGG or MetaCyc, so a group may be only a fragment of its pathway.

1. AMP,sulfite:acceptor oxidoreductase (adenosine-5'-phosphosulfate-forming), EC 1.8.99.2
   APS + FADH2 → FAD + AMP + 2 H+ + Sulfite  (cytosol)
   Genes: BAK47479.1 and BAK47480.1

2. adenosine 3',5'-bisphosphate,sulfite:oxidized-thioredoxin oxidoreductase (3'-phosphoadenosine-5'-phosphosulfate -forming), EC 1.8.4.8
   3-phosphoadenylylsulfate + trdrd → Adenosine 3-5-bisphosphate + H+ + Sulfite + trdox  (cytosol)
   Genes: BAK47165.1

3. hydrogen-sulfide:NADP+ oxidoreductase, EC 1.8.1.2, 1.8.2.2
   3 H2O + 3 NADP + H2S → 3 NADPH + 3 H+ + Sulfite  (cytosol)

Subsystem: Sulfur metabolism